communityA_1235835_3_modelXA_1000569_4_model (LuisSoares/MMinte): Reactions with no subsystem (part 10 of 11)
Organism: Anaerotruncus sp. G3(2012)
1865 reactions and 1269 genes.

1519. 11 methyl 3 oxo dodecanoyl ACP NADP oxidoreductase
   NADPH + H + 11 methyl 3 oxo dodecanoyl ACP ⇌ NADP + 11 methyl 3 hydroxy dodecanoyl ACP  (cytosol_0)
   Genes: (fig|1000569.4.peg.939) or (fig|1000569.4.peg.1080)

1520. 11 methyl 3 hydroxy dodecanoyl ACP hydro lyase
   11 methyl 3 hydroxy dodecanoyl ACP → H2O + 11 methyl trans dodec 2 enoyl ACP  (cytosol_0)
   Genes: unknown gene

1521. 11 methyl trans dodec 2 enoyl ACP NAD oxidoreductase A specific
   NADH + H + 11 methyl trans dodec 2 enoyl ACP → NAD + 11 methyl dodecanoyl ACP  (cytosol_0)
   Genes: unknown gene

1522. 11 methyl dodecanoyl ACP malonyl acyl carrier protein C acyltransferase decarboxylating
   Malonyl acyl carrierprotein + 11 methyl dodecanoyl ACP → CO2 + ACP + 13 methyl 3 oxo tetra decanoyl ACP  (cytosol_0)
   Genes: (fig|1000569.4.peg.1082) and (fig|1000569.4.peg.1077)

1523. 13 methyl 3 oxo tetra decanoyl ACP NADP oxidoreductase
   NADPH + H + 13 methyl 3 oxo tetra decanoyl ACP ⇌ NADP + 13 methyl 3 hydroxy tetra decanoyl ACP  (cytosol_0)
   Genes: (fig|1000569.4.peg.939) or (fig|1000569.4.peg.1080)

1524. 13 methyl 3 hydroxy tetra decanoyl ACP hydro lyase
   13 methyl 3 hydroxy tetra decanoyl ACP → H2O + 13 methyl trans tetra dec 2 enoyl ACP  (cytosol_0)
   Genes: unknown gene

1525. 13 methyl trans tetra dec 2 enoyl ACP NAD oxidoreductase A specific
   NADH + H + 13 methyl trans tetra dec 2 enoyl ACP → NAD + 13 methyl tetra decanoyl ACP  (cytosol_0)
   Genes: unknown gene

1526. 13 methyl tetra decanoyl ACP malonyl acyl carrier protein C acyltransferase decarboxylating
   Malonyl acyl carrierprotein + 13 methyl tetra decanoyl ACP → CO2 + ACP + 15 methyl 3 oxo hexa decanoyl ACP  (cytosol_0)
   Genes: (fig|1000569.4.peg.1082) and (fig|1000569.4.peg.1077)

1527. 15 methyl 3 oxo hexa decanoyl ACP NADP oxidoreductase
   NADPH + H + 15 methyl 3 oxo hexa decanoyl ACP ⇌ NADP + 15 methyl 3 hydroxy hexa decanoyl ACP  (cytosol_0)
   Genes: (fig|1000569.4.peg.939) or (fig|1000569.4.peg.1080)

1528. 15 methyl 3 hydroxy hexa decanoyl ACP hydro lyase
   15 methyl 3 hydroxy hexa decanoyl ACP → H2O + 15 methyl trans hexa dec 2 enoyl ACP  (cytosol_0)
   Genes: unknown gene

1529. 15 methyl trans hexa dec 2 enoyl ACP NADP oxidoreductase A specific
   NADPH + H + 15 methyl trans hexa dec 2 enoyl ACP → NADP + 15 methyl hexa decanoyl ACP  (cytosol_0)
   Genes: unknown gene

1530. 6 methyl octanoyl ACP malonyl acyl carrier protein C acyltransferase decarboxylating
   Malonyl acyl carrierprotein + 6 methyl octanoyl ACP → CO2 + ACP + 8 methyl 3 oxo decanoyl ACP  (cytosol_0)
   Genes: (fig|1000569.4.peg.1082) and (fig|1000569.4.peg.1077)

1531. 8 methyl 3 oxo decanoyl ACP NADP oxidoreductase
   NADPH + H + 8 methyl 3 oxo decanoyl ACP ⇌ NADP + 8 methyl 3 hydroxy decanoyl ACP  (cytosol_0)
   Genes: (fig|1000569.4.peg.939) or (fig|1000569.4.peg.1080)

1532. 8 methyl 3 hydroxy decanoyl ACP hydro lyase
   8 methyl 3 hydroxy decanoyl ACP → H2O + 8 methyl trans dec 2 enoyl ACP  (cytosol_0)
   Genes: unknown gene

1533. 8 methyl trans dec 2 enoyl ACP NAD oxidoreductase A specific
   NADH + H + 8 methyl trans dec 2 enoyl ACP → NAD + 8 methyl decanoyl ACP  (cytosol_0)
   Genes: unknown gene

1534. 8 methyl decanoyl ACP malonyl acyl carrier protein C acyltransferase decarboxylating
   Malonyl acyl carrierprotein + 8 methyl decanoyl ACP → CO2 + ACP + 10 methyl 3 oxo dodecanoyl ACP  (cytosol_0)
   Genes: (fig|1000569.4.peg.1082) and (fig|1000569.4.peg.1077)

1535. 10 methyl 3 oxo dodecanoyl ACP NADP oxidoreductase
   NADPH + H + 10 methyl 3 oxo dodecanoyl ACP ⇌ NADP + 10 methyl 3 hydroxy dodecanoyl ACP  (cytosol_0)
   Genes: (fig|1000569.4.peg.939) or (fig|1000569.4.peg.1080)

1536. 10 methyl 3 hydroxy dodecanoyl ACP hydro lyase
   10 methyl 3 hydroxy dodecanoyl ACP → H2O + 10 methyl trans dodec 2 enoyl ACP  (cytosol_0)
   Genes: unknown gene

1537. 10 methyl trans dodec 2 enoyl ACP NADP oxidoreductase A specific
   NADPH + H + 10 methyl trans dodec 2 enoyl ACP → NADP + 10 methyl dodecanoyl ACP  (cytosol_0)
   Genes: unknown gene

1538. 10 methyl dodecanoyl ACP malonyl acyl carrier protein C acyltransferase decarboxylating
   Malonyl acyl carrierprotein + 10 methyl dodecanoyl ACP → CO2 + ACP + 12 methyl 3 oxo tetra decanoyl ACP  (cytosol_0)
   Genes: (fig|1000569.4.peg.1082) and (fig|1000569.4.peg.1077)

1539. 12 methyl 3 oxo tetra decanoyl ACP NADP oxidoreductase
   NADPH + H + 12 methyl 3 oxo tetra decanoyl ACP ⇌ NADP + 12 methyl 3 hydroxy tetra decanoyl ACP  (cytosol_0)
   Genes: (fig|1000569.4.peg.939) or (fig|1000569.4.peg.1080)

1540. 12 methyl 3 hydroxy tetra decanoyl ACP hydro lyase
   12 methyl 3 hydroxy tetra decanoyl ACP → H2O + 12 methyl trans tetra dec 2 enoyl ACP  (cytosol_0)
   Genes: unknown gene

1541. 12 methyl trans tetra dec 2 enoyl ACP NAD oxidoreductase A specific
   NADH + H + 12 methyl trans tetra dec 2 enoyl ACP → NAD + 12 methyl tetra decanoyl ACP  (cytosol_0)
   Genes: unknown gene

1542. 12 methyl tetra decanoyl ACP malonyl acyl carrier protein C acyltransferase decarboxylating
   Malonyl acyl carrierprotein + 12 methyl tetra decanoyl ACP → CO2 + ACP + 14 methyl 3 oxo hexa decanoyl ACP  (cytosol_0)
   Genes: (fig|1000569.4.peg.1082) and (fig|1000569.4.peg.1077)

1543. 14 methyl 3 oxo hexa decanoyl ACP NADP oxidoreductase
   NADPH + H + 14 methyl 3 oxo hexa decanoyl ACP ⇌ NADP + 14 methyl 3 hydroxy hexa decanoyl ACP  (cytosol_0)
   Genes: (fig|1000569.4.peg.939) or (fig|1000569.4.peg.1080)

1544. 14 methyl 3 hydroxy hexa decanoyl ACP hydro lyase
   14 methyl 3 hydroxy hexa decanoyl ACP → H2O + 14 methyl trans hexa dec 2 enoyl ACP  (cytosol_0)
   Genes: unknown gene

1545. 14 methyl trans hexa dec 2 enoyl ACP NADP oxidoreductase A specific
   NADPH + H + 14 methyl trans hexa dec 2 enoyl ACP → NADP + 14 methyl hexa decanoyl ACP  (cytosol_0)
   Genes: unknown gene

1546. butyryl acyl carrier protein malonyl acyl carrier protein C acyltransferase decarboxylating
   Butyryl ACP + Malonyl acyl carrierprotein → CO2 + 3 Oxohexanoyl acp + ACP  (cytosol_0)
   Genes: ((fig|1000569.4.peg.1082) and (fig|1000569.4.peg.1077)) or RefSeq.1000569.4.NZ_AFUG01000021.CDS.55901.57082.rev

1547. 3R 3 Hydroxyhexanoyl acyl carrier protein NADP oxidoreductase
   NADP + D 3 Hydroxyhexanoyl acp ⇌ NADPH + 3 Oxohexanoyl acp  (cytosol_0)
   Genes: ((fig|1000569.4.peg.939) or (fig|1000569.4.peg.1080)) or RefSeq.1000569.4.NZ_AFUG01000035.CDS.104612.105355.rev or RefSeq.1000569.4.NZ_AFUG01000021.CDS.55901.57082.rev

1548. hexanoyl acyl carrier protein malonyl acyl carrier protein C acyltransferase decarboxylating
   H + Hexanoyl ACP + Malonyl acyl carrierprotein → CO2 + 3 oxooctanoyl acp + ACP  (cytosol_0)
   Genes: ((fig|1000569.4.peg.1082) and (fig|1000569.4.peg.1077)) or RefSeq.1000569.4.NZ_AFUG01000021.CDS.55901.57082.rev

1549. 3R 3 Hydroxyoctanoyl acyl carrier protein NADP oxidoreductase
   NADP + R 3 Hydroxyoctanoyl acyl carrier protein ⇌ NADPH + H + 3 oxooctanoyl acp  (cytosol_0)
   Genes: ((fig|1000569.4.peg.939) or (fig|1000569.4.peg.1080)) or RefSeq.1000569.4.NZ_AFUG01000035.CDS.104612.105355.rev or RefSeq.1000569.4.NZ_AFUG01000021.CDS.55901.57082.rev

1550. 4 methyl pentanoyl ACP malonyl acyl carrier protein C acyltransferase decarboxylating
   Malonyl acyl carrierprotein + 4 methyl pentanoyl ACP → CO2 + ACP + 6 methyl 3 oxo heptanoyl ACP  (cytosol_0)
   Genes: (fig|1000569.4.peg.1082) and (fig|1000569.4.peg.1077)

1551. 6 methyl 3 oxo heptanoyl ACP NADP oxidoreductase
   NADPH + H + 6 methyl 3 oxo heptanoyl ACP ⇌ NADP + 6 methyl 3 hydroxy heptanoyl ACP  (cytosol_0)
   Genes: (fig|1000569.4.peg.939) or (fig|1000569.4.peg.1080)

1552. 6 methyl heptanoyl ACP malonyl acyl carrier protein C acyltransferase decarboxylating
   Malonyl acyl carrierprotein + 6 methyl heptanoyl ACP → CO2 + ACP + 8 methyl 3 oxo nonanoyl ACP  (cytosol_0)
   Genes: (fig|1000569.4.peg.1082) and (fig|1000569.4.peg.1077)

1553. 8 methyl 3 oxo nonanoyl ACP NADP oxidoreductase
   NADPH + H + 8 methyl 3 oxo nonanoyl ACP ⇌ NADP + 8 methyl 3 hydroxy nonanoyl ACP  (cytosol_0)
   Genes: (fig|1000569.4.peg.939) or (fig|1000569.4.peg.1080)

1554. Decanoyl acyl carrier protein malonyl acyl carrier protein C acyltransferase decarboxylating
   Decanoyl ACP + Malonyl acyl carrierprotein → CO2 + 3 oxododecanoyl acp + ACP  (cytosol_0)
   Genes: ((fig|1000569.4.peg.1082) and (fig|1000569.4.peg.1077)) or RefSeq.1000569.4.NZ_AFUG01000021.CDS.55901.57082.rev

1555. 3R 3 Hydroxydodecanoyl acyl carrier protein NADP oxidoreductase
   NADP + D 3 Hydroxydodecanoyl acp ⇌ NADPH + 3 oxododecanoyl acp  (cytosol_0)
   Genes: ((fig|1000569.4.peg.939) or (fig|1000569.4.peg.1080)) or RefSeq.1000569.4.NZ_AFUG01000035.CDS.104612.105355.rev or RefSeq.1000569.4.NZ_AFUG01000021.CDS.55901.57082.rev

1556. dodecanoyl acyl carrier protein malonyl acyl carrier protein C acyltransferase decarboxylating
   Dodecanoyl ACP + Malonyl acyl carrierprotein → CO2 + 3 oxotetradecanoyl acp + ACP  (cytosol_0)
   Genes: ((fig|1000569.4.peg.1082) and (fig|1000569.4.peg.1077)) or RefSeq.1000569.4.NZ_AFUG01000021.CDS.55901.57082.rev

1557. 3R 3 Hydroxytetradecanoyl acyl carrier protein NADP oxidoreductase
   NADP + HMA ⇌ NADPH + 3 oxotetradecanoyl acp  (cytosol_0)
   Genes: ((fig|1000569.4.peg.939) or (fig|1000569.4.peg.1080)) or RefSeq.1000569.4.NZ_AFUG01000035.CDS.104612.105355.rev or RefSeq.1000569.4.NZ_AFUG01000021.CDS.55901.57082.rev

1558. 12 methyl tridecanoyl ACP malonyl acyl carrier protein C acyltransferase decarboxylating
   Malonyl acyl carrierprotein + 12 methyl tridecanoyl ACP → CO2 + ACP + 14 methyl 3 oxo pentadecanoyl ACP  (cytosol_0)
   Genes: (fig|1000569.4.peg.1082) and (fig|1000569.4.peg.1077)

1559. 14 methyl 3 oxo pentadecanoyl ACP NADP oxidoreductase
   NADPH + H + 14 methyl 3 oxo pentadecanoyl ACP ⇌ NADP + 14 methyl 3 hydroxy pentadecanoyl ACP  (cytosol_0)
   Genes: (fig|1000569.4.peg.939) or (fig|1000569.4.peg.1080)

1560. 5 methyl hexanoyl ACP malonyl acyl carrier protein C acyltransferase decarboxylating
   Malonyl acyl carrierprotein + 5 methyl hexanoyl ACP → CO2 + ACP + 7 methyl 3 oxo octanoyl ACP  (cytosol_0)
   Genes: (fig|1000569.4.peg.1082) and (fig|1000569.4.peg.1077)

1561. 7 methyl 3 oxo octanoyl ACP NADP oxidoreductase
   NADPH + H + 7 methyl 3 oxo octanoyl ACP ⇌ NADP + 7 methyl 3 hydroxy octanoyl ACP  (cytosol_0)
   Genes: (fig|1000569.4.peg.939) or (fig|1000569.4.peg.1080)

1562. 7 methyl 3 hydroxy octanoyl ACP hydro lyase
   7 methyl 3 hydroxy octanoyl ACP → H2O + 7 methyl trans oct 2 enoyl ACP  (cytosol_0)
   Genes: unknown gene

1563. 7 methyl trans oct 2 enoyl ACP NADP oxidoreductase A specific
   NADPH + H + 7 methyl trans oct 2 enoyl ACP → NADP + 7 methyl octanoyl ACP  (cytosol_0)
   Genes: unknown gene

1564. 4 methyl hexanoyl ACP malonyl acyl carrier protein C acyltransferase decarboxylating
   Malonyl acyl carrierprotein + 4 methyl hexanoyl ACP → CO2 + ACP + 6 methyl 3 oxo octanoyl ACP  (cytosol_0)
   Genes: (fig|1000569.4.peg.1082) and (fig|1000569.4.peg.1077)

1565. 6 methyl 3 oxo octanoyl ACP NADP oxidoreductase
   NADPH + H + 6 methyl 3 oxo octanoyl ACP ⇌ NADP + 6 methyl 3 hydroxy octanoyl ACP  (cytosol_0)
   Genes: (fig|1000569.4.peg.939) or (fig|1000569.4.peg.1080)

1566. 6 methyl 3 hydroxy octanoyl ACP hydro lyase
   6 methyl 3 hydroxy octanoyl ACP → H2O + 6 methyl trans oct 2 enoyl ACP  (cytosol_0)
   Genes: unknown gene

1567. 6 methyl trans oct 2 enoyl ACP NAD oxidoreductase A specific
   NADH + H + 6 methyl trans oct 2 enoyl ACP → NAD + 6 methyl octanoyl ACP  (cytosol_0)
   Genes: unknown gene

1568. 3 Oxooctodecanoyl ACP malonyl acyl carrier protein C acyltransferase decarboxylating
   hexadecanoyl acp + Malonyl acyl carrierprotein → CO2 + ACP + 3 Oxooctodecanoyl ACP  (cytosol_0)
   Genes: (fig|1000569.4.peg.1082) and (fig|1000569.4.peg.1077)

1569. 3 Hydroxyoctodecanoyl ACP NADP oxidoreductase
   NADPH + H + 3 Oxooctodecanoyl ACP ⇌ NADP + 3 Hydroxyoctodecanoyl ACP  (cytosol_0)
   Genes: (fig|1000569.4.peg.939) or (fig|1000569.4.peg.1080)

1570. Tetradecanoyl acyl carrier protein malonyl acyl carrier protein C acyltransferase decarboxylating
   Myristoyl ACP + Malonyl acyl carrierprotein → CO2 + 3 oxohexadecanoyl acp + ACP  (cytosol_0)
   Genes: ((fig|1000569.4.peg.1082) and (fig|1000569.4.peg.1077)) or RefSeq.1000569.4.NZ_AFUG01000021.CDS.55901.57082.rev

1571. 3R 3 Hydroxypalmitoyl acyl carrier protein NADP oxidoreductase
   NADP + R 3 hydroxypalmitoyl acyl carrierprotein ⇌ NADPH + 3 oxohexadecanoyl acp  (cytosol_0)
   Genes: ((fig|1000569.4.peg.939) or (fig|1000569.4.peg.1080)) or RefSeq.1000569.4.NZ_AFUG01000035.CDS.104612.105355.rev or RefSeq.1000569.4.NZ_AFUG01000021.CDS.55901.57082.rev

1572. 8 methyl nonanoyl ACP malonyl acyl carrier protein C acyltransferase decarboxylating
   Malonyl acyl carrierprotein + 8 methyl nonanoyl ACP → CO2 + ACP + 10 methyl 3 oxo undecanoyl ACP  (cytosol_0)
   Genes: (fig|1000569.4.peg.1082) and (fig|1000569.4.peg.1077)

1573. 10 methyl 3 oxo undecanoyl ACP NADP oxidoreductase
   NADPH + H + 10 methyl 3 oxo undecanoyl ACP ⇌ NADP + 10 methyl 3 hydroxy undecanoyl ACP  (cytosol_0)
   Genes: (fig|1000569.4.peg.939) or (fig|1000569.4.peg.1080)

1574. Octanoyl acyl carrier protein malonyl acyl carrier protein C acyltransferase decarboxylating
   Octanoyl ACP + Malonyl acyl carrierprotein → CO2 + 3 oxodecanoyl acp + ACP  (cytosol_0)
   Genes: ((fig|1000569.4.peg.1082) and (fig|1000569.4.peg.1077)) or RefSeq.1000569.4.NZ_AFUG01000021.CDS.55901.57082.rev

1575. 3R 3 Hydroxydecanoyl acyl carrier protein NADP oxidoreductase
   NADP + R 3 Hydroxydecanoyl acyl carrier protein ⇌ NADPH + H + 3 oxodecanoyl acp  (cytosol_0)
   Genes: ((fig|1000569.4.peg.939) or (fig|1000569.4.peg.1080)) or RefSeq.1000569.4.NZ_AFUG01000035.CDS.104612.105355.rev or RefSeq.1000569.4.NZ_AFUG01000021.CDS.55901.57082.rev

1576. 10 methyl undecanoyl ACP malonyl acyl carrier protein C acyltransferase decarboxylating
   Malonyl acyl carrierprotein + 10 methyl undecanoyl ACP → CO2 + ACP + 12 methyl 3 oxo tridecanoyl ACP  (cytosol_0)
   Genes: (fig|1000569.4.peg.1082) and (fig|1000569.4.peg.1077)

1577. 12 methyl 3 oxo tridecanoyl ACP NADP oxidoreductase
   NADPH + H + 12 methyl 3 oxo tridecanoyl ACP ⇌ NADP + 12 methyl 3 hydroxy tridecanoyl ACP  (cytosol_0)
   Genes: (fig|1000569.4.peg.939) or (fig|1000569.4.peg.1080)

1578. 5 methyl 3 oxo hexanoyl ACP NADP oxidoreductase
   NADPH + H + 5 methyl 3 oxo hexanoyl ACP ⇌ NADP + 5 methyl 3 hydroxy hexanoyl ACP  (cytosol_0)
   Genes: (fig|1000569.4.peg.939) or (fig|1000569.4.peg.1080)

1579. 5 methyl 3 hydroxy hexanoyl ACP hydro lyase
   5 methyl 3 hydroxy hexanoyl ACP → H2O + 5 methyl trans hex 2 enoyl ACP  (cytosol_0)
   Genes: unknown gene

1580. 5 methyl trans hex 2 enoyl ACP NADP oxidoreductase A specific
   NADPH + H + 5 methyl trans hex 2 enoyl ACP → NADP + 5 methyl hexanoyl ACP  (cytosol_0)
   Genes: unknown gene

1581. L lysine carboxy lyase cadaverine forming
   L Lysine + H → CO2 + Cadaverine  (cytosol_0)
   Genes: fig|1000569.4.peg.588

1582. meso 2 6 diaminoheptanedioate carboxy lyase L lysine forming
   H + meso 2 6 Diaminopimelate ⇌ CO2 + L Lysine  (cytosol_0)
   Genes: fig|1000569.4.peg.977

1583. 1R 6R 6 hydroxy 2 succinylcyclohexa 2 4 diene 1 carboxylate hydrolyase 2 succinylbenzoate forming
   SHCHC → H2O + Succinylbenzoate  (cytosol_0)
   Genes: unknown gene

1584. O Succinylbenzoate CoA ligase AMP forming
   ATP + CoA + Succinylbenzoate → PPi + AMP + H + Succinylbenzoyl CoA  (cytosol_0)
   Genes: unknown gene

1585. O Succinylbenzoyl CoA 1 4 dihydroxy 2 naphthoate lyase
   Succinylbenzoyl CoA → CoA + 1 4 Dihydroxy 2 naphthoate  (cytosol_0)
   Genes: unknown gene

1586. carbon monoxide water ferredoxin oxidoreductase
   H2O + CO + Oxidizedferredoxin ⇌ CO2 + 3 H + Reducedferredoxin  (cytosol_0)
   Genes: RefSeq_._1000569_._4_._NZ_AFUG01000034_._CDS_._2551_._3618_._rev

1587. 4 amino 4 deoxychorismate pyruvate lyase
   ADC → Pyruvate + H + ABEE  (cytosol_0)
   Genes: fig|1000569.4.peg.1

1588. GTP oxaloacetate carboxy lyase adding GTPphosphoenolpyruvate forming
   Oxaloacetate + GTP → CO2 + GDP + Phosphoenolpyruvate  (cytosol_0)
   Genes: (fig|1000569.4.peg.877) or (fig|1000569.4.peg.876)

1589. oxaloacetate carboxy lyase pyruvate forming
   Oxaloacetate + H → CO2 + Pyruvate  (cytosol_0)
   Genes: fig|1000569.4.peg.554

1590. D Glucosamine 1 phosphate 1 6 phosphomutase
   D Glucosamine1 phosphate ⇌ D Glucosamine phosphate  (cytosol_0)
   Genes: (fig|1000569.4.peg.306) or RefSeq.1000569.4.NZ_AFUG01000008.CDS.21043.22398.rev

1591. chorismate pyruvate lyase 4 hydroxybenzoate forming
   Chorismate → Pyruvate + 4 Hydroxybenzoate  (cytosol_0)
   Genes: unknown gene

1592. 4 hydroxybenzoate carboxy lyase phenol forming
   H + 4 Hydroxybenzoate ⇌ CO2 + Phenol  (cytosol_0)
   Genes: RefSeq.1000569.4.NZ_AFUG01000036.CDS.59081.59719.rev or (fig|1000569.4.peg.1146)

1593. chorismate hydroxymutase
   Chorismate → Isochorismate  (cytosol_0)
   Genes: unknown gene

1594. Acetoacetate CoA ligase AMP forming
   ATP + CoA + Acetoacetate → PPi + AMP + H + Acetoacetyl CoA  (cytosol_0)
   Genes: (fig|1000569.4.peg.848) and unknown gene

1595. acetone carbon dioxide ligase AMP forming
   2 H2O + ATP + CO2 + Acetone ⇌ 2 Phosphate + AMP + 4 H + Acetoacetate  (cytosol_0)
   Genes: RefSeq_._1000569_._4_._NZ_AFUG01000008_._CDS_._127675_._129672_._rev

1596. 5 Methylthio 5 deoxy D ribose 1 phosphate ketol isomerase
   methylthioribose 1 phosphate ⇌ methylthioribulose 1 phosphate  (cytosol_0)
   Genes: fig|1000569.4.peg.951

1597. S adenosyl L methionine S adenosyl L methionine 3 amino 3 carboxypropyltransferase
   3 S Adenosyl L methionine ⇌ 4 H + 3 5 Methylthioadenosine + Nicotianamine  (cytosol_0)
   Genes: fig|1000569.4.peg.1496

1598. S Adenosyl L methionine hydrolase
   H + 5 Methylthioadenosine + L Homoserine → H2O + S Adenosyl L methionine  (cytosol_0)
   Genes: unknown gene

1599. S adenosylmethione 2 demethylmenaquinone methyltransferase
   S Adenosyl L methionine + 2 Demethylmenaquinone 8 → S Adenosyl homocysteine + H + Menaquinone 8  (cytosol_0)
   Genes: fig|1000569.4.peg.1490

1600. L Lactate dehydrogenase menaquinone
   L Lactate + Menaquinone 8 → Pyruvate + Menaquinol 8  (cytosol_0)
   Genes: (fig|1000569.4.peg.1298) or (fig|1000569.4.peg.1166) or (fig|1000569.4.peg.757)

1601. Glycolate oxidase
   Glycolate + Menaquinone 8 → Glyoxalate + Menaquinol 8  (cytosol_0)
   Genes: unknown gene and ((fig|1000569.4.peg.1427) or (fig|1000569.4.peg.792) or (fig|1000569.4.peg.1021) or (fig|1000569.4.peg.1057)) and unknown gene

1602. aldehyde dehydrogenase glyoxylate NAD
   H2O + NAD + Glyoxalate ⇌ NADH + 2 H + Oxalate  (cytosol_0)
   Genes: fig|1000569.4.peg.30

1603. Oxalate CoA ligase AMP forming
   ATP + CoA + Oxalate ⇌ PPi + AMP + Oxalyl CoA  (cytosol_0)
   Genes: fig|1000569.4.peg.746

1604. Glycolate oxidase
   Glycolate + Ubiquinone 8 ⇌ Glyoxalate + Ubiquinol 8  (cytosol_0)
   Genes: unknown gene and ((fig|1000569.4.peg.1427) or (fig|1000569.4.peg.792) or (fig|1000569.4.peg.1021) or (fig|1000569.4.peg.1057)) and unknown gene

1605. S Adenosyl L methionine 8 amino 7 oxononanoate aminotransferase
   S Adenosyl L methionine + 8 Amino 7 oxononanoate ⇌ 7 8 Diaminononanoate + S Adenosyl 4 methylthio 2 oxobutanoate  (cytosol_0)
   Genes: fig|1000569.4.peg.1296

1606. 7 8 Diaminononanoate carbon dioxide cyclo ligase
   ATP + CO2 + 7 8 Diaminononanoate → ADP + Phosphate + 3 H + Dethiobiotin  (cytosol_0)
   Genes: fig|1000569.4.peg.1295

1607. R06859
   S Adenosyl L methionine + Demethylphylloquinone → S Adenosyl homocysteine + H + Vitamin K1  (cytosol_0)
   Genes: (fig|1000569.4.peg.1490) or (fig|1000569.4.peg.1490)

1608. S adenosyl L methionine carboxy lyase 5 deoxy 5 adenosyl3 aminopropylmethylsulfonium forming
   S Adenosyl L methionine + H → CO2 + S Adenosylmethioninamine  (cytosol_0)
   Genes: fig|1000569.4.peg.930

1609. S adenosyl L methionine uroporphyrin III C methyltransferase
   2 S Adenosyl L methionine + UroporphyrinogenIII → 2 S Adenosyl homocysteine + H + Precorrin 2  (cytosol_0)
   Genes: unknown gene

1610. S Adenosyl L methionine uroporphyrin III C methyltransferase
   NAD + Precorrin 2 → NADH + 2 H + Sirohydrochlorin  (cytosol_0)
   Genes: unknown gene

1611. sirohydrochlorin cobalt lyase
   Co2 + Sirohydrochlorin ⇌ 2 H + Cobalt precorrin 2  (cytosol_0)
   Genes: fig|1000569.4.peg.1347

1612. S Adenosyl L methionine uroporphyrin III C methyltransferase
   Sirohydrochlorin + Fe2 → 2 H + Siroheme  (cytosol_0)
   Genes: unknown gene

1613. S Aminomethyldihydrolipoylprotein 6S tetrahydrofolate aminomethyltransferase ammonia forming
   H2O + 5 10 Methenyltetrahydrofolate ⇌ H + 5 Formyltetrahydrofolate  (cytosol_0)
   Genes: (fig|1000569.4.peg.1185) or RefSeq.1000569.4.NZ_AFUG01000038.CDS.39911.40522.fwd

1614. 5 Formyltetrahydrofolate cyclo ligase ADP forming
   ATP + 5 Formyltetrahydrofolate → ADP + Phosphate + 5 10 Methenyltetrahydrofolate  (cytosol_0)
   Genes: (fig|1000569.4.peg.684) or RefSeq.1000569.4.NZ_AFUG01000021.CDS.36629.37228.fwd

1615. IMP 1 2 hydrolase decyclizing
   H2O + IMP ⇌ FAICAR  (cytosol_0)
   Genes: ((fig|1000569.4.peg.1186) or (fig|1000569.4.peg.360) or (fig|1000569.4.peg.359)) and ((fig|1000569.4.peg.1186) or (fig|1000569.4.peg.360) or (fig|1000569.4.peg.359))

1616. Glycolate oxidase
   Glycolate + 2 Demethylmenaquinone 8 → Glyoxalate + 2 Demethylmenaquinol 8  (cytosol_0)
   Genes: unknown gene and ((fig|1000569.4.peg.1427) or (fig|1000569.4.peg.792) or (fig|1000569.4.peg.1021) or (fig|1000569.4.peg.1057)) and unknown gene

1617. R04594
   H2O + alpha Ribazole 5 phosphate → Phosphate + alpha Ribazole  (cytosol_0)
   Genes: unknown gene

1618. anteisoheptadecanoyl Diacylglycerol kinase
   ADP + 1 2 dianteisoheptadecanoyl sn glycerol 3 phosphate → ATP + 1 2 Dianteisoheptadecanoyl sn glycerol  (cytosol_0)
   Genes: unknown gene

1619. anteisoheptadecanoyl UDP glucosyltransferase monoglucosyl
   UDP glucose + 1 2 Dianteisoheptadecanoyl sn glycerol → UDP + Monoglucosyl 1 2 dianteisoheptadecanoylglycerol  (cytosol_0)
   Genes: unknown gene

1620. anteisoheptadecanoyl UDP glucosyltransferase diglucosyl
   UDP glucose + Monoglucosyl 1 2 dianteisoheptadecanoylglycerol → UDP + Diglucosyl 1 2 dianteisoheptadecanoylglycerol  (cytosol_0)
   Genes: unknown gene

1621. 4 methyl 3 oxo pentanoyl ACP NADP oxidoreductase
   NADPH + H + 4 methyl 3 oxo pentanoyl ACP ⇌ NADP + 4 methyl 3 hydroxy pentanoyl ACP  (cytosol_0)
   Genes: (fig|1000569.4.peg.939) or (fig|1000569.4.peg.1080)

1622. 4 methyl 3 oxo hexanoyl ACP NADP oxidoreductase
   NADPH + H + 4 methyl 3 oxo hexanoyl ACP ⇌ NADP + 4 methyl 3 hydroxy hexanoyl ACP  (cytosol_0)
   Genes: (fig|1000569.4.peg.939) or (fig|1000569.4.peg.1080)

1623. 4 methyl 3 hydroxy hexanoyl ACP hydro lyase
   4 methyl 3 hydroxy hexanoyl ACP → H2O + 4 methyl trans hex 2 enoyl ACP  (cytosol_0)
   Genes: unknown gene

1624. 4 methyl trans hex 2 enoyl ACP NADP oxidoreductase A specific
   NADPH + H + 4 methyl trans hex 2 enoyl ACP → NADP + 4 methyl hexanoyl ACP  (cytosol_0)
   Genes: unknown gene

1625. UDP apiose apigenin 7 O beta D glucoside 2 O beta D apiofuranosyltransferase
   UDP apiose + Cosmetin ⇌ UDP + Apiin  (cytosol_0)
   Genes: (fig|1000569.4.peg.682) or RefSeq.1000569.4.NZ_AFUG01000021.CDS.35100.36206.fwd

1626. trans 2 Methyl 5 isopropylhexa 2 5 dienal dehydrogenase
   H2O + NAD + trans 2 Methyl 5 isopropylhexa 2 5 dienal ⇌ NADH + 2 H + trans 2 Methyl 5 isopropylhexa 2 5 dienoic acid  (cytosol_0)
   Genes: RefSeq.1000569.4.NZ_AFUG01000035.CDS.8572.9606.rev or (fig|1000569.4.peg.981)

1627. DNA replication
   → DNA replication  (cytosol_0)
   Genes: (fig|1000569.4.peg.582) and (fig|1000569.4.peg.1331) and (RefSeq.1000569.4.NZ_AFUG01000020.CDS.4203.6014.fwd or (fig|1000569.4.peg.628)) and unknown genes and ((fig|1000569.4.peg.23) or (fig|1000569.4.peg.561)) and (fig|1000569.4.peg.578) and (fig|1000569.4.peg.1372) and (RefSeq.1000569.4.NZ_AFUG01000036.CDS.26534.27118.rev or (fig|1000569.4.peg.1115)) and unknown genes and (fig|1000569.4.peg.1116) and unknown gene and ((fig|1000569.4.peg.924) or RefSeq.1000569.4.NZ_AFUG01000032.CDS.52470.54740.rev) and ((fig|1000569.4.peg.1337) or RefSeq.1000569.4.NZ_AFUG01000043.CDS.43813.45309.rev) and (fig|1000569.4.peg.1323) and (fig|1000569.4.peg.398) and (fig|1000569.4.peg.1336) and (fig|1000569.4.peg.879) and (fig|1000569.4.peg.942) and unknown genes

1628. ATP guanidinoethyyl methyl phosphate phosphotransferase
   ATP + Guanidinoethyl methyl phosphate ⇌ ADP + H + N Phosphoguanidinoethyl methyl phosphate  (cytosol_0)
   Genes: fig|1000569.4.peg.500

1629. ATP dCMP phosphotransferase
   ATP + H + dCMP ⇌ ADP + dCDP  (cytosol_0)
   Genes: RefSeq.1000569.4.NZ_AFUG01000036.CDS.23922.24593.rev or (fig|1000569.4.peg.1112)

1630. succinate dehyrdogenase
   FADH2 + Ubiquinone 8 → FAD + H + Ubiquinol 8  (cytosol_0)
   Genes: (fig|1000569.4.peg.277) and ((fig|1000569.4.peg.278) or RefSeq.1000569.4.NZ_AFUG01000007.CDS.125420.126964.rev)

1631. R05113
   CMP N acetylneuraminate + GT1a ⇌ CMP + H + GQ1  (cytosol_0)
   Genes: fig|1000569.4.peg.988

1632. 3R 3 Hydroxybutanoyl acyl carrier protein hydro lyase
   R 3 Hydroxyoctanoyl acyl carrier protein ⇌ H2O + 2E Octenoyl acp  (cytosol_0)
   Genes: RefSeq_._1000569_._4_._NZ_AFUG01000021_._CDS_._55901_._57082_._rev

1633. Octanoyl acyl carrier protein malonyl CoA C acyltransferasedecarboxylating oxoacyl and enoyl reducing
   NADH + H + 2E Octenoyl acp → NAD + Octanoyl ACP  (cytosol_0)
   Genes: RefSeq_._1000569_._4_._NZ_AFUG01000021_._CDS_._55901_._57082_._rev

1634. Creatinine iminohydrolase
   H2O + H + Creatinine ⇌ NH3 + N Methylhydantoin  (cytosol_0)
   Genes: RefSeq.1000569.4.NZ_AFUG01000032.CDS.35137.35664.fwd or ((fig|1000569.4.peg.777) or (fig|1000569.4.peg.1090))

1635. L serine ammonia lyase
   L Serine → NH3 + Pyruvate  (cytosol_0)
   Genes: (fig|1000569.4.peg.1475) and (fig|1000569.4.peg.1476)

1636. ATP nucleoside phosphate phosphotransferase
   ATP + Nucleoside phosphate ⇌ ADP + NDP  (cytosol_0)
   Genes: (fig|1000569.4.peg.874) or RefSeq.1000569.4.NZ_AFUG01000032.CDS.4097.4708.fwd

1637. 2 Hydroxy 6 oxo octa 2 4 dienoate acylhydrolase
   H2O + 2 Hydroxy 6 oxo octa 2 4 dienoate ⇌ H + Propionate + Oxopent 4 enoate  (cytosol_0)
   Genes: fig|1000569.4.peg.94

1638. 2 hydroxy 6 oxo 2 aminophenyl hexa 2 4 dienoate benzoylhydrolase
   H2O + 2 Hydroxy 6 oxo 2 aminophenyl hexa 2 4 dienoate ⇌ H + Anthranilate + Oxopent 4 enoate  (cytosol_0)
   Genes: fig|1000569.4.peg.94

1639. R07802
   H2O + 2 Hydroxy 6 oxo 6 2 carboxyphenyl hexa 2 4 dienoate ⇌ H + Oxopent 4 enoate + Phthalate  (cytosol_0)
   Genes: fig|1000569.4.peg.94

1640. 2 Hydroxy 6 oxo 7 methylocta 2 4 dienoate acylhydrolase
   H2O + 2 Hydroxy 6 oxo 7 methylocta 2 4 dienoate ⇌ H + Oxopent 4 enoate + Isobutyrate  (cytosol_0)
   Genes: fig|1000569.4.peg.94

1641. 2 formylbenzoate NAD oxidoreductase
   H2O + NAD + o Formylbenzoic acid ⇌ NADH + 2 H + Phthalate  (cytosol_0)
   Genes: RefSeq.1000569.4.NZ_AFUG01000035.CDS.8572.9606.rev or (fig|1000569.4.peg.981)

1642. diphosphate phosphohydrolase
   H2O + PPi → 2 Phosphate + H  (cytosol_0)
   Genes: fig|1000569.4.peg.399

1643. diphthine ammonia ligase ADP forming
   ATP + NH3 + Diphthine ⇌ ADP + Phosphate + H + Diphthamide  (cytosol_0)
   Genes: RefSeq_._1000569_._4_._NZ_AFUG01000032_._CDS_._36573_._38483_._rev

1644. R07763
   NADPH + H + 3 Oxostearoyl acp ⇌ NADP + 3 Hydroxystearoyl acp  (cytosol_0)
   Genes: RefSeq_._1000569_._4_._NZ_AFUG01000035_._CDS_._104612_._105355_._rev

1645. Glycerophosphodiester phosphodiesterase
   H2O + Glycerophosphoglycerol → H + Glycerol 3 phosphate + Glycerol  (cytosol_0)
   Genes: fig|1000569.4.peg.581

1646. ATP shikimate 3 phosphotransferase
   ATP + Shikimate ⇌ ADP + H + 3 phosphoshikimate  (cytosol_0)
   Genes: (fig|1000569.4.peg.895) or RefSeq.1000569.4.NZ_AFUG01000049.CDS.35577.36092.rev or RefSeq.1000569.4.NZ_AFUG01000032.CDS.25420.26007.fwd

1647. LL 2 6 Diaminoheptanedioate 2 epimerase
   LL 2 6 Diaminopimelate ⇌ meso 2 6 Diaminopimelate  (cytosol_0)
   Genes: (fig|1000569.4.peg.1324) or RefSeq.1000569.4.NZ_AFUG01000043.CDS.29381.30154.rev

1648. guanosine 3 5 bisdiphosphate 3 diphosphohydrolase
   H2O + Guanosine 3 5 bisdiphosphate → PPi + GDP  (cytosol_0)
   Genes: fig|1000569.4.peg.1253

1649. 1 Pyrroline 4 hydroxy 2 carboxylate aminohydrolase decyclizing
   NH3 + 2 5 Dioxopentanoate → H2O + H + 1 Pyrroline 4 hydroxy 2 carboxylate  (cytosol_0)
   Genes: fig|1000569.4.peg.1216

1650. R04661
   CMP N acetylneuraminate + GD1a ⇌ CMP + H + GT1b  (cytosol_0)
   Genes: fig|1000569.4.peg.988

1651. R03790
   NAD + R Mandelate ⇌ NADH + H + Benzoylformate  (cytosol_0)
   Genes: RefSeq.1000569.4.NZ_AFUG01000035.CDS.8572.9606.rev or (fig|1000569.4.peg.981)

1652. ATP AMP phosphotransferase
   ATP + AMP + H ⇌ 2 ADP  (cytosol_0)
   Genes: ((fig|1000569.4.peg.532) or RefSeq.1000569.4.NZ_AFUG01000014.CDS.10743.11393.fwd) or (RefSeq.1000569.4.NZ_AFUG01000032.CDS.75238.76056.rev or RefSeq.1000569.4.NZ_AFUG01000018.CDS.35019.35825.fwd)

1653. hydroxycinnamoyl CoA anthocyanidin 3 5 diglucoside 5 O glucoside 6 O hydroxycinnamoyltransferase
   4 Coumaroyl CoA + Pelargonin ⇌ CoA + Pelargonidin 3 O beta D glucoside 5 O 6 coumaroyl beta D glucoside  (cytosol_0)
   Genes: fig|1000569.4.peg.1390

1654. R08086
   H2O + NAD + Geranial ⇌ NADH + 2 H + Geranic acid  (cytosol_0)
   Genes: RefSeq.1000569.4.NZ_AFUG01000035.CDS.8572.9606.rev or (fig|1000569.4.peg.981)

1655. methionyl aminopeptidase
   H2O + gly pro L → Glycine + L Proline  (cytosol_0)
   Genes: (fig|1000569.4.peg.533) or (fig|1000569.4.peg.1261) or (fig|1000569.4.peg.995)

1656. R07418
   H2O + NADP + gamma glutamyl gamma butyraldehyde → NADPH + 2 H + gamma Glutamyl GABA  (cytosol_0)
   Genes: RefSeq.1000569.4.NZ_AFUG01000035.CDS.8572.9606.rev or (fig|1000569.4.peg.981)

1657. FACOAL150anteiso
   ATP + CoA + fa4 → PPi + AMP + fa4coa  (cytosol_0)
   Genes: fig|1000569.4.peg.848

1658. GTP 7 8 8 9 dihydrolase diphosphate forming
   3 H2O + GTP → PPi + Formate + 3 H + 2 5 Diamino 6 5 phosphoribosylamino 4 pyrimidineone  (cytosol_0)
   Genes: (fig|1000569.4.peg.777) or (fig|1000569.4.peg.1090)

1659. 2 5 Diamino 6 hydroxy 4 5 phosphoribosylamino pyrimidine 2 aminohydrolase
   H2O + H + 2 5 Diamino 6 5 phosphoribosylamino 4 pyrimidineone → NH3 + 5 Amino 6 5 phosphoribosylaminouracil  (cytosol_0)
   Genes: (fig|1000569.4.peg.1216) and (fig|1000569.4.peg.1216)

1660. 5 amino 6 5 phosphoribitylaminouracil NADP 1 oxidoreductase
   NADP + 5 Amino 6 5 phosphoribitylaminouracil ⇌ NADPH + H + 5 Amino 6 5 phosphoribosylaminouracil  (cytosol_0)
   Genes: (fig|1000569.4.peg.1216) or (fig|1000569.4.peg.1216)

1661. lactate oxidation
   L Lactate + Ubiquinone 8 → Pyruvate + Ubiquinol 8  (cytosol_0)
   Genes: (fig|1000569.4.peg.1298) or (fig|1000569.4.peg.1166) or (fig|1000569.4.peg.757)

1662. 5 fluoromuconolactone lyase decyclizing
   H + 2 Fluoro cis cis muconate ⇌ 5 Fluoromuconolactone  (cytosol_0)
   Genes: RefSeq_._1000569_._4_._NZ_AFUG01000032_._CDS_._32662_._33360_._fwd or RefSeq_._1000569_._4_._NZ_AFUG01000007_._CDS_._82651_._84363_._rev

1663. sarcosine oxygen oxidoreductase demethylating
   H2O + O2 + Sarcosine → H2O2 + Glycine + Formaldehyde  (cytosol_0)
   Genes: (fig|1000569.4.peg.1498) and unknown gene

1664. 3R 3 Hydroxypalmitoyl acyl carrier protein hydro lyase
   HMA ⇌ H2O + 2E Tetradecenoyl acp  (cytosol_0)
   Genes: RefSeq_._1000569_._4_._NZ_AFUG01000021_._CDS_._55901_._57082_._rev

1665. Tetradecanoyl acyl carrier protein malonyl CoA C acyltransferasedecarboxylating oxoacyl and enoyl reducing
   NADH + 2 H + 2E Tetradecenoyl acp → NAD + Myristoyl ACP  (cytosol_0)
   Genes: RefSeq_._1000569_._4_._NZ_AFUG01000021_._CDS_._55901_._57082_._rev

1666. R05075
   Lauroyl KDO2 lipid IVA + Myristoyl ACP → kdo2 lipid a + ACP  (cytosol_0)
   Genes: RefSeq_._1000569_._4_._NZ_AFUG01000036_._CDS_._31635_._32531_._rev or RefSeq_._1000569_._4_._NZ_AFUG01000029_._CDS_._23463_._24374_._rev

1667. RXN0 5118c
   3 H + kdo2 lipid a + ADP L glycero D manno heptose ⇌ ADP + heptosyl kdo2 lipidA  (cytosol_0)
   Genes: fig|1000569.4.peg.338

1668. sn Glycero 3 phosphocholine glycerophosphohydrolase
   H2O + Glycerophosphocholine → H + Glycerol 3 phosphate + Choline  (cytosol_0)
   Genes: fig|1000569.4.peg.581

1669. R08558
   NADP + Choline ⇌ NADPH + H + Betaine aldehyde  (cytosol_0)
   Genes: (fig|1000569.4.peg.366) or (fig|1000569.4.peg.1437) or (fig|1000569.4.peg.365)

1670. R08557
   NAD + Choline ⇌ NADH + H + Betaine aldehyde  (cytosol_0)
   Genes: (fig|1000569.4.peg.366) or (fig|1000569.4.peg.1437) or (fig|1000569.4.peg.365)

1671. CDP 3 6 dideoxy D glucose 2 epimerase
   CDPparatose ⇌ CDPtyvelose  (cytosol_0)
   Genes: (fig|1000569.4.peg.640) or RefSeq.1000569.4.NZ_AFUG01000020.CDS.15447.16601.fwd

1672. Biuret amidohydrolase
   H2O + H + Biuret ⇌ CO2 + NH3 + Urea  (cytosol_0)
   Genes: RefSeq.1000569.4.NZ_AFUG01000040.CDS.40928.41389.rev or (fig|1000569.4.peg.1224)

1673. sucrose sucrose 1 beta D fructosyltransferase
   2 Sucrose ⇌ D Glucose + 1F beta D Fructosylsucrose  (cytosol_0)
   Genes: (fig|1000569.4.peg.919) or RefSeq.1000569.4.NZ_AFUG01000032.CDS.45688.47145.rev

1674. alpha alpha Trehalose 6 phosphate phosphoglucohydrolase
   D Glucose + D glucose 6 phosphate → H2O + Trehalose 6 phosphate  (cytosol_0)
   Genes: unknown gene

1675. UDP glucose D glucose 6 phosphate 1 alpha D glucosyltransferase
   UDP + Trehalose 6 phosphate → UDP glucose + D glucose 6 phosphate  (cytosol_0)
   Genes: unknown gene

1676. UDPglucose vitexin 2 O beta D glucosyltransferase
   UDP glucose + Vitexin ⇌ UDP + Flavosativaside  (cytosol_0)
   Genes: RefSeq_._1000569_._4_._NZ_AFUG01000049_._CDS_._89877_._92012_._fwd or RefSeq_._1000569_._4_._NZ_AFUG01000049_._CDS_._92023_._93546_._fwd

1677. hydroxycinnamoyl CoA anthocyanidin 3 5 diglucoside 5 O glucoside 6 O hydroxycinnamoyltransferase
   Caffeoyl CoA + Cyanin ⇌ CoA + Cyanidin 3 glucoside 5 caffeoylglucoside  (cytosol_0)
   Genes: fig|1000569.4.peg.1390

1678. GTP cytidine 5 phosphotransferase
   GTP + Cytidine ⇌ GDP + CMP + H  (cytosol_0)
   Genes: fig|1000569.4.peg.674

1679. hydroxycinnamoyl CoA anthocyanidin 3 5 diglucoside 5 O glucoside 6 O hydroxycinnamoyltransferase
   Caffeoyl CoA + Delphin ⇌ CoA + Delphinidin 3 glucoside 5 caffoyl glucoside  (cytosol_0)
   Genes: fig|1000569.4.peg.1390

1680. ATP 5 hydroxymethyldeoxycytidylate phosphotransferase
   ADP + 2 Deoxy 5 hydroxymethylcytidine 5 diphosphate ⇌ ATP + H + 5 Hydroxymethyldeoxycytidylate  (cytosol_0)
   Genes: RefSeq_._1000569_._4_._NZ_AFUG01000010_._CDS_._1732_._2706_._fwd

1681. L threonine O 3 phosphate carboxy lyase
   H + L Threonine phosphate → CO2 + R 1 Aminopropan 2 yl phosphate  (cytosol_0)
   Genes: fig|1000569.4.peg.747

1682. ATP ADP phosphatransferase
   ⇌
   Genes: RefSeq_._1000569_._4_._NZ_AFUG01000035_._CDS_._39267_._39806_._rev

1683. R04805
   NAD + 5beta Cholestane 3alpha 7alpha 26 triol ⇌ NADH + H + 3alpha 7alpha Dihydroxy 5beta cholestan 26 al  (cytosol_0)
   Genes: (fig|1000569.4.peg.366) or (fig|1000569.4.peg.1437) or (fig|1000569.4.peg.365)

1684. R06914
   H2O + NAD + 3 Methylsalicylaldehyde ⇌ NADH + 2 H + 3 Methylsalicylate  (cytosol_0)
   Genes: RefSeq.1000569.4.NZ_AFUG01000035.CDS.8572.9606.rev or (fig|1000569.4.peg.981)

1685. RNA transcription
   → RNA transcription  (cytosol_0)
   Genes: unknown gene and ((fig|1000569.4.peg.629) or RefSeq.1000569.4.NZ_AFUG01000020.CDS.6020.7306.fwd) and ((fig|1000569.4.peg.1339) or RefSeq.1000569.4.NZ_AFUG01000043.CDS.45995.46354.fwd) and unknown gene and (fig|1000569.4.peg.538) and unknown genes and ((fig|1000569.4.peg.335) or RefSeq.1000569.4.NZ_AFUG01000008.CDS.58894.59982.rev) and (fig|1000569.4.peg.785) and unknown gene and ((fig|1000569.4.peg.1076) or RefSeq.1000569.4.NZ_AFUG01000035.CDS.101283.102005.rev) and (fig|1000569.4.peg.784) and (fig|1000569.4.peg.57)

1686. ATP D tagatose 6 phosphate 1 phosphotransferase
   ATP + D Tagatose 6 phosphate ⇌ ADP + H + D Tagatose 1 6 biphosphate  (cytosol_0)
   Genes: (fig|1000569.4.peg.896) or RefSeq.1000569.4.NZ_AFUG01000032.CDS.25970.26932.fwd

1687. D glycero beta D manno heptose 1 7 bisphosphate 7 phosphohydrolase
   H2O + D Glycero D manno heptose1 7 bisphosphate → Phosphate + D Glycero D manno heptose1 phosphate  (cytosol_0)
   Genes: fig|1000569.4.peg.339

1688. reticuline NADP oxidoreductase
   NADPH + 1 2 Dehydroreticuline ⇌ NADP + R Reticuline  (cytosol_0)
   Genes: RefSeq_._1000569_._4_._NZ_AFUG01000038_._CDS_._21472_._22035_._rev

1689. R07831
   H2O + Dihydrophloroglucinol ⇌ H + 3 Hydroxy 5 oxohexanoate  (cytosol_0)
   Genes: fig|1000569.4.peg.94

1690. R05363
   H2O + 6 Oxo 2 hydroxy 7 4 chlorophenyl 3 8 8 trichloroocta 2E 4E 7E trienoate ⇌ H + 2 4 Chlorophenyl 3 3 dichloropropenoate + 2 Hydroxy 3 chloropenta 2 4 dienoate  (cytosol_0)
   Genes: fig|1000569.4.peg.94